One subsystem of 1655.52 (emmamglass/PATHGENN), a genome-scale metabolic model of Actinomyces naeslundii: 5 reactions and 7 genes.
The model file names no subsystems; reactions are grouped by the subsystem or pathway that their identifiers have in BiGG, VMH, KEGG or MetaCyc, so a group may be only a fragment of its pathway.
Gene identifiers with a prefix, such as ane:AN27039_0217, appear to be sequence matches in KEGG and can belong to other species.

1. ATP:propanoate phosphotransferase, EC 2.7.2.1, 2.7.2.15
   Propionate + ATP <=> Propionyl phosphate + ADP  (cytosol)
   Genes: ane:AN27039_0217

2. PTAALT-RXN, EC 2.3.1.-, 2.3.1.222, 2.3.1.8
   Phosphate + Propionyl-CoA <=> CoA + Propionyl phosphate  (cytosol)
   Genes: ane:AN27039_0216

3. Propane-1,2-diol:NAD+ oxidoreductase, EC 1.1.1.77
   1,2-Propanediol + NAD <=> NADH + H+ + L-Lactaldehyde  (cytosol)
   Genes: ane:AN27039_2249

4. 2-Hydroxybutyrate:NAD+ oxidoreductase, EC 1.1.1.27
   2-Hydroxybutyrate + NAD <=> NADH + H+ + 2-Oxobutyrate  (cytosol)
   Genes: ane:AN27039_3073

5. 2-Oxobutanoate formate lyase, EC 2.3.1.-, 2.3.1.54
   2-Oxobutyrate + CoA <=> Propionyl-CoA + Formate  (cytosol)
   Genes: aos:AXE84_10490 or ane:AN27039_2515 or aos:AXE84_10485

Subsystem: Propanoate metabolism